Cardiolipin Biosynthesis CL(18:1(9Z)/20:0/20:0/22:0) (SMP0099497, PW100520)

Organism: Drosophila melanogaster
Category: Metabolic

Description
Cardiolipin (CL) is an important component of the inner mitochondrial membrane where it constitutes about 20% of the total lipid composition. It is essential for the optimal function of numerous enzymes that are involved in mitochondrial energy metabolism (Wikipedia). Cardiolipin biosynthesis occurs mainly in the mitochondria, but there also exists an alternative synthesis route for CDP-diacylglycerol that takes place in the endoplasmic reticulum. This second route may supplement this pathway. All membrane-localized enzymes are coloured dark green in the image. First, dihydroxyacetone phosphate (or glycerone phosphate) from glycolysis is used by the cytosolic enzyme glycerol-3-phosphate dehydrogenase [NAD(+)] to synthesize sn-glycerol 3-phosphate. Second, the mitochondrial outer membrane enzyme glycerol-3-phosphate acyltransferase esterifies an acyl-group to the sn-1 position of sn-glycerol 3-phosphate to form 1-acyl-sn-glycerol 3-phosphate (lysophosphatidic acid or LPA). Third, the enzyme 1-acyl-sn-glycerol-3-phosphate acyltransferase converts LPA into phosphatidic acid (PA or 1,2-diacyl-sn-glycerol 3-phosphate) by esterifying an acyl-group to the sn-2 position of the glycerol backbone. PA is then transferred to the inner mitochondrial membrane to continue cardiolipin synthesis. Fourth, magnesium-dependent phosphatidate cytidylyltransferase catalyzes the conversion of PA into CDP-diacylglycerol. Fifth, CDP-diacylglycerol--glycerol-3-phosphate 3-phosphatidyltransferase synthesizes phosphatidylglycerophosphate (PGP). Sixth, phosphatidylglycerophosphatase and protein-tyrosine phosphatase dephosphorylates PGP to form phosphatidylglycerol (PG). Last, cardiolipin synthase catalyzes the synthesis of cardiolipin by transferring a phosphatidyl group from a second CDP-diacylglycerol to PG. It requires a divalent metal cation cofactor.

Proteins
Phosphatidate cytidylyltransferase (CdsA-RA, B6IDT4); BcDNA.GH07066 (mino, Q9Y137); 1-acyl-sn-glycerol-3-phosphate acyltransferase (Agpat1, Q9VYJ4); Glycerol-3-phosphate dehydrogenase [NAD(+)], cytoplasmic (Gpdh, Q9VML0); CDP-diacylglycerol--glycerol-3-phosphate 3-phosphatidyltransferase (PL D, Q9VE36); Phosphatidylglycerophosphatase and protein-tyrosine phosphatase 1 (PTPMT1, Q9VCI6); Probable cardiolipin synthase (CMP-forming) (CLS, Q9VBN4)

Metabolites
CDP-DG(18:1(9Z)/20:0); CDP-DG(20:0/22:0); CL(18:1(9Z)/20:0/20:0/22:0); Coenzyme A; Cytidine monophosphate; Cytidine triphosphate; Dihydroxyacetone phosphate; Eicosanoyl-CoA; Glycerol 3-phosphate; Hydrogen Ion; LPA(18:1(9Z)/0:0); NAD; NADH; Oleoyl-CoA; PA(18:1(9Z)/20:0); PG(18:1(9Z)/20:0); PGP(18:1(9Z)/20:0); Phosphate; Pyrophosphate; Water

Steps
1. NADH + Dihydroxyacetone phosphate + Hydrogen Ion => NAD + Glycerol 3-phosphate; catalysed by Glycerol-3-phosphate dehydrogenase [NAD(+)], cytoplasmic (Gpdh)
2. Oleoyl-CoA + Glycerol 3-phosphate => Coenzyme A + LPA(18:1(9Z)/0:0); catalysed by BcDNA.GH07066 (mino)
3. Eicosanoyl-CoA + LPA(18:1(9Z)/0:0) => Coenzyme A + PA(18:1(9Z)/20:0); catalysed by 1-acyl-sn-glycerol-3-phosphate acyltransferase (Agpat1)
4. Transport: PA(18:1(9Z)/20:0) [Mitochondrial Outer Membrane] => PA(18:1(9Z)/20:0) [Mitochondrial Inner Membrane]
5. Cytidine triphosphate + PA(18:1(9Z)/20:0) => CDP-DG(18:1(9Z)/20:0) + Pyrophosphate; catalysed by Phosphatidate cytidylyltransferase (CdsA-RA); EC 2.7.7.41
6. CDP-DG(18:1(9Z)/20:0) + Glycerol 3-phosphate => Cytidine monophosphate + PGP(18:1(9Z)/20:0); catalysed by CDP-diacylglycerol--glycerol-3-phosphate 3-phosphatidyltransferase (PL D); EC 2.7.8.5
7. Water + PGP(18:1(9Z)/20:0) => PG(18:1(9Z)/20:0) + Phosphate; catalysed by Phosphatidylglycerophosphatase and protein-tyrosine phosphatase 1 (PTPMT1)
8. PG(18:1(9Z)/20:0) + CDP-DG(20:0/22:0) => CL(18:1(9Z)/20:0/20:0/22:0) + Cytidine monophosphate; catalysed by Probable cardiolipin synthase (CMP-forming) (CLS)

Linked pathways
Glycolysis via Dihydroxyacetone phosphate

References
PMID 21676256, PMID 22409430